Pathway: Citrate cycle (TCA cycle) - Paenibacillus sp. IHBB 10380
KEGG pathway pih00020
Organism: Paenibacillus sp. IHBB 10380 (Prokaryotes > Bacteria > Bacilli > Paenibacillus)
Genes are placed on KEGG's reference pathway by orthology. The organism may not use every step.
Class: Metabolism > Carbohydrate metabolism

The citrate cycle (TCA cycle, Krebs cycle) is an important aerobic pathway for the final steps of the oxidation of carbohydrates and fatty acids. The cycle starts with acetyl-CoA, the activated form of acetate, derived from glycolysis and pyruvate oxidation for carbohydrates and from beta oxidation of fatty acids. The two-carbon acetyl group in acetyl-CoA is transferred to the four-carbon compound of oxaloacetate to form the six-carbon compound of citrate. In a series of reactions two carbons in citrate are oxidized to CO2 and the reaction pathway supplies NADH for use in the oxidative phosphorylation and other metabolic processes. The pathway also supplies important precursor metabolites including 2-oxoglutarate. At the end of the cycle the remaining four-carbon part is transformed back to oxaloacetate. According to the genome sequence data, many organisms seem to lack genes for the full cycle, but contain genes for specific segments.

Citrate cycle (TCA cycle, Krebs cycle) (module M00009, complete in this genome):
Step 1: Acetyl-CoA + Oxaloacetate <=> Citrate. Citrate + CoA <=> Acetyl-CoA + H2O + Oxaloacetate (R00351, EC 2.3.3.1). Catalysed by citrate synthase: UB51_15170.
Step 2: Citrate <=> Isocitrate. Citrate <=> cis-Aconitate + H2O (R01325, EC 4.2.1.3). Catalysed by aconitate hydratase: UB51_25885. Then: Isocitrate <=> cis-Aconitate + H2O (R01900, EC 4.2.1.3). Catalysed by aconitate hydratase: UB51_25885. Alternatively: Citrate <=> Isocitrate (R01324, EC 4.2.1.3). Catalysed by aconitate hydratase: UB51_25885.
Step 3: Isocitrate => 2-Oxoglutarate. Isocitrate + NADP+ <=> Oxalosuccinate + NADPH + H+ (R01899, EC 1.1.1.42). Catalysed by isocitrate dehydrogenase: UB51_15165. Then: Oxalosuccinate <=> 2-Oxoglutarate + CO2 (R00268, EC 1.1.1.42). Catalysed by isocitrate dehydrogenase: UB51_15165. Alternatively: Isocitrate + NADP+ <=> 2-Oxoglutarate + CO2 + NADPH + H+ (R00267, EC 1.1.1.42). Catalysed by isocitrate dehydrogenase: UB51_15165.
Step 4: 2-Oxoglutarate + Enzyme N6-(lipoyl)lysine => [Dihydrolipoyllysine-residue succinyltransferase] S-succinyldihydrolipoyllysine. 2-Oxoglutarate + Thiamin diphosphate <=> 3-Carboxy-1-hydroxypropyl-ThPP + CO2 (R00621, EC 1.2.4.2). Catalysed by 2-oxoglutarate dehydrogenase E1 component: UB51_15985. Then: 3-Carboxy-1-hydroxypropyl-ThPP + Enzyme N6-(lipoyl)lysine <=> [Dihydrolipoyllysine-residue succinyltransferase] S-succinyldihydrolipoyllysine + Thiamin diphosphate (R03316, EC 1.2.4.2). Catalysed by 2-oxoglutarate dehydrogenase E1 component: UB51_15985. Alternatively: 2-Oxoglutarate + Enzyme N6-(lipoyl)lysine <=> [Dihydrolipoyllysine-residue succinyltransferase] S-succinyldihydrolipoyllysine + CO2 (R01700, EC 1.2.4.2). Catalysed by 2-oxoglutarate dehydrogenase E1 component: UB51_15985.
Step 5: [Dihydrolipoyllysine-residue succinyltransferase] S-succinyldihydrolipoyllysine <=> Succinyl-CoA + Enzyme N6-(dihydrolipoyl)lysine. Succinyl-CoA + Enzyme N6-(dihydrolipoyl)lysine <=> CoA + [Dihydrolipoyllysine-residue succinyltransferase] S-succinyldihydrolipoyllysine (R02570, EC 2.3.1.61). Catalysed by 2-oxoglutarate dehydrogenase E2 component (dihydrolipoamide succinyltransferase): UB51_15980.
Step 6: Enzyme N6-(dihydrolipoyl)lysine <=> Enzyme N6-(lipoyl)lysine. Enzyme N6-(dihydrolipoyl)lysine + NAD+ <=> Enzyme N6-(lipoyl)lysine + NADH + H+ (R07618, EC 1.8.1.4). Catalysed by dihydrolipoyl dehydrogenase: UB51_05025, UB51_15000, UB51_07370.
Step 7: Succinyl-CoA <=> Succinate. ATP + Succinate + CoA <=> ADP + Orthophosphate + Succinyl-CoA (R00405, EC 6.2.1.5). Catalysed by succinyl-CoA synthetase alpha subunit: UB51_12685; succinyl-CoA synthetase beta subunit: sucC (UB51_12690).
Step 8: Succinate <=> Fumarate. Quinone + Succinate <=> Hydroquinone + Fumarate (R02164, EC 1.3.5.1). Catalysed by succinate dehydrogenase flavoprotein subunit: sdhA (UB51_01785); succinate dehydrogenase iron-sulfur subunit: sdhB (UB51_01790); succinate dehydrogenase cytochrome b subunit: UB51_01780.
Step 9: Fumarate <=> (S)-Malate. (S)-Malate <=> Fumarate + H2O (R01082, EC 4.2.1.2). Catalysed by fumarate hydratase, class II: UB51_20735.
Step 10: (S)-Malate <=> Oxaloacetate. (S)-Malate + NAD+ <=> Oxaloacetate + NADH + H+ (R00342, EC 1.1.1.37). Catalysed by malate dehydrogenase: UB51_15160.

Pyruvate oxidation, pyruvate => acetyl-CoA (module M00307, complete in this genome):
Step 1: Pyruvate + Thiamin diphosphate => 2-(alpha-Hydroxyethyl)thiamine diphosphate. Pyruvate + Thiamin diphosphate <=> 2-(alpha-Hydroxyethyl)thiamine diphosphate + CO2 (R00014, EC 1.2.4.1). Catalysed by pyruvate dehydrogenase E1 component subunit alpha: UB51_07355; pyruvate dehydrogenase E1 component subunit beta: UB51_07360.
Step 2: 2-(alpha-Hydroxyethyl)thiamine diphosphate + Enzyme N6-(lipoyl)lysine <=> [Dihydrolipoyllysine-residue acetyltransferase] S-acetyldihydrolipoyllysine + Thiamin diphosphate (R03270, EC 1.2.4.1). Catalysed by pyruvate dehydrogenase E1 component subunit alpha: UB51_07355; pyruvate dehydrogenase E1 component subunit beta: UB51_07360.
Step 3: [Dihydrolipoyllysine-residue acetyltransferase] S-acetyldihydrolipoyllysine <=> Acetyl-CoA + Enzyme N6-(dihydrolipoyl)lysine. Acetyl-CoA + Enzyme N6-(dihydrolipoyl)lysine <=> CoA + [Dihydrolipoyllysine-residue acetyltransferase] S-acetyldihydrolipoyllysine (R02569, EC 2.3.1.12). Catalysed by pyruvate dehydrogenase E2 component (dihydrolipoyllysine-residue acetyltransferase): UB51_07365.
  Alternative to steps 1-3: Pyruvate => Acetyl-CoA. Pyruvate + CoA + NAD+ <=> Acetyl-CoA + CO2 + NADH + H+ (R00209, EC 1.2.1.104). Catalysed by pyruvate dehydrogenase E1 component subunit alpha: UB51_07355; pyruvate dehydrogenase E1 component subunit beta: UB51_07360; dihydrolipoyl dehydrogenase: UB51_05025, UB51_15000, UB51_07370; pyruvate dehydrogenase E2 component (dihydrolipoyllysine-residue acetyltransferase): UB51_07365. Alternatively: 2 Reduced ferredoxin + Acetyl-CoA + CO2 + 2 H+ <=> 2 Oxidized ferredoxin + Pyruvate + CoA (R01196, EC 1.2.7.1). Catalysed by pyruvate ferredoxin oxidoreductase alpha subunit: UB51_12175; pyruvate ferredoxin oxidoreductase gamma subunit: UB51_12180.
Step 4: Enzyme N6-(dihydrolipoyl)lysine <=> Enzyme N6-(lipoyl)lysine. Reaction R07618 (UB51_05025, UB51_15000, UB51_07370), as in step 6 of module M00009.

Compounds on the reference map, across all species:
Pyruvate; Acetyl-CoA; 2-Oxoglutarate; Oxaloacetate; Succinate; Thiamin diphosphate; Phosphoenolpyruvate; Succinyl-CoA; Fumarate; (S)-Malate; Citrate; Isocitrate; cis-Aconitate; 2-(alpha-Hydroxyethyl)thiamine diphosphate; Oxalosuccinate; 3-Carboxy-1-hydroxypropyl-ThPP; Enzyme N6-(lipoyl)lysine; Enzyme N6-(dihydrolipoyl)lysine; [Dihydrolipoyllysine-residue succinyltransferase] S-succinyldihydrolipoyllysine; [Dihydrolipoyllysine-residue acetyltransferase] S-acetyldihydrolipoyllysine

Modules complete in this genome:
  Citrate cycle, first carbon oxidation, oxaloacetate => 2-oxoglutarate (M00010)
  Citrate cycle, second carbon oxidation, 2-oxoglutarate => oxaloacetate (M00011)
  Citrate cycle (TCA cycle, Krebs cycle) (M00009)
  Pyruvate oxidation, pyruvate => acetyl-CoA (M00307)

Related pathways:
  Glycolysis / Gluconeogenesis; Ascorbate and aldarate metabolism; Fatty acid biosynthesis; Fatty acid degradation; Oxidative phosphorylation; Arginine biosynthesis; Alanine, aspartate and glutamate metabolism; Valine, leucine and isoleucine degradation; Tyrosine metabolism; D-Amino acid metabolism; Glyoxylate and dicarboxylate metabolism
